SRR9274674.asm1 (Gibbons-Lab/2021_microbiome_course_data): Membrane bioenergetics
Organism: an organism or community that the file does not name
4 reactions and 4 genes.
The model file names no subsystems; reactions are grouped by the subsystem or pathway that their identifiers have in BiGG, VMH, KEGG or MetaCyc, so a group may be only a fragment of its pathway.

reaction | equation | compartment | EC | gene rule | PMID
FMNRy: FMN reductase  NADPH dependent | FMN C17H19N4O9P + H+ + NADPH → Flavin mononucleotide reduced C17H21N4O9P + NADP+ | cytosol | - | k141_83_158 | -
CYTB_B2: Menaquinol oxidase  71 protons | 2 H+ [cytosol] + Menaquinol 7 [cytosol] + 0.5 O2 [cytosol] → H2O [cytosol] + 2 H+ [extracellular space] + Menaquinone 7 [cytosol] | several | - | k141_419_2 | -
NADH4: NADH dehydrogenase  Menaquinone 7  no proton | H+ + Menaquinone 7 + NADH → Menaquinol 7 + NAD+ | cytosol | - | k141_271_6 | -
NTR3B: Nitrate reductase | 2 H+ [cytosol] + Menaquinol 7 [cytosol] + Nitrate [cytosol] → H2O [cytosol] + 2 H+ [extracellular space] + Menaquinone 7 [cytosol] + Nitrite [cytosol] | several | - | k141_443_122 | -